Polycyclic aromatic hydrocarbon degradation in Clostridium botulinum (strain Eklund 17B / Type B)
Subsystem of Path2Models BMID000000140673, a genome-scale metabolic model of Clostridium botulinum (strain Eklund 17B / Type B). It holds 4 reactions and 1 gene.
The model assigns no subsystems; reactions are grouped by the KEGG pathway of their KEGG reaction, so a group may be only a fragment of its pathway. Arrows are two-way because the pipeline did not curate directions.

1. R05657 (MNXR59905_i), EC 2.1.1.-
   1-phenanthrol + CH3-R ⇌ L-argininium(1+) + 1-methoxyphenanthrene  (intracellular)
   Genes: CLL_A0592

2. R09180 (MNXR61052_i), EC 2.1.1.-
   CH3-R + 1-Hydroxy-6-methoxypyrene ⇌ 1,6-Dimethoxypyrene + L-argininium(1+)  (intracellular)
   Genes: CLL_A0592

3. R09177 (MNXR18659_i), EC 2.1.1.-
   H(+) + S-adenosyl-L-homocysteine + 1-Methoxypyrene ⇌ S-adenosyl-L-methionine + 1-Hydroxypyrene  (intracellular)
   Genes: CLL_A0592

4. Protocatechuate:oxygen 3,4-oxidoreductase (decyclizing) (MNXR4119_i), EC 1.13.11.3
   2 H(+) + 3-carboxy-cis,cis-muconate(3-) ⇌ 3,4-dihydroxybenzoate + dioxygen  (intracellular)